One subsystem of AGORA2 Clostridium botulinum C str Eklund, a genome-scale metabolic model of Clostridium botulinum C str Eklund, version 2.01: 18 reactions and 32 genes.

reaction | equation | compartment | EC | gene rule | PMID
acetate kinase | Acetate + ATP <-> Acetyl phosphate + ADP | cytosol | 2.7.2.1 | CBC_RS13745 or WP_003368497.1 | -
phosphotransacetylase | Acetyl-CoA + hydrogenphosphate <-> Acetyl phosphate + Coenzyme A | cytosol | 2.3.1.8 | CBC_RS13740 or WP_043989485.1 | -
(R)-Acetoin racemase | (R)-Acetoin <-> (S)-Acetoin | cytosol | - | CBC_RS13875 or WP_003368554.1 | -
(S)-alpha-hydroxyglutarate dehydrogenase | Nicotinamide adenine dinucleotide + (S)-2-Hydroxyglutarate <-> 2-Oxoglutarate + proton + Nicotinamide adenine dinucleotide - reduced | cytosol | - | WP_043989395.1 | -
alcohol dehydrogenase (glycerol) | D-Glyceraldehyde + proton + Nicotinamide adenine dinucleotide - reduced <-> Glycerol + Nicotinamide adenine dinucleotide | cytosol | 1.1.1.1 | WP_003365376.1 or WP_003363667.1 | -
alcohol dehydrogenase (butanol) | butanol + Nicotinamide adenine dinucleotide <-> Butanal + proton + Nicotinamide adenine dinucleotide - reduced | cytosol | 1.1.1.- | (WP_003363691.1 or CBC_RS00035) and unknown gene | -
alcohol dehydrogenase Propanal | proton + Nicotinamide adenine dinucleotide - reduced + Propanal <-> Nicotinamide adenine dinucleotide + 1-Propanol | cytosol | - | CBC_RS01750 | -
Dihydroxyacetone phosphotransferase | glycerone + Phosphoenolpyruvate -> Dihydroxyacetone phosphate + Pyruvate | cytosol | 2.7.1.121 | CBC_RS10475 or CBC_RS10475 or CBC_RS10470 or CBC_RS10465 | -
Methylglyoxal Synthase | Dihydroxyacetone phosphate -> methylglyoxal + hydrogenphosphate | cytosol | 4.2.3.3 | WP_003367435.1 or CBC_RS10955 | -
pyruvate formate lyase | Coenzyme A + Pyruvate -> Acetyl-CoA + Formate | cytosol | 2.3.1.54 | (CBC_RS01745 or CBC_RS11710 or CBC_RS03750) or (CBC_RS05825 or CBC_RS01740 or CBC_RS03755 or CBC_RS11715) | -
Acetyl-CoA:carbon-dioxide ligase (ADP-forming) | Acetyl-CoA + Carboxybiotin-carboxyl-carrier protein -> Holocarboxylase (biotin covalent bound to Lys residue of apoC) + Malonyl-CoA | cytosol | 6.4.1.2 | CBC_RS09775 and CBC_RS09780 | -
Pyruvate-flavodoxin oxidoreductase (EC 1.2.7.-) | Acetyl-CoA + Carbon dioxide + Reduced ferredoxin <-> Coenzyme A + Oxidized ferredoxin + proton + Pyruvate | cytosol | 1.2.7.1 | CBC_RS10600 | -
Hydroxyacylglutathione Hydrolase | Water + (R)-S-lactoylglutathionate(1-) -> Reduced glutathione + proton + D-lactate | cytosol | 3.1.2.6 | CBC_RS10560 | -
S lactate acetaldehyde lyase formate forming | L-lactate -> Acetaldehyde + Formate | cytosol | - | CBC_RS00300 | -
L-Lactate dehydrogenase, irreversible | 2 Ferricytochrome c + L-lactate -> 2 Ferrocytochrome C + 2 proton + Pyruvate | cytosol | - | WP_003365191.1 or CBC_RS05720 | -
L-Lactate dehydrogenase (ubiquinone) | L-lactate + Ubiquinone-8 -> Pyruvate + Ubiquinol-8 | cytosol | 1.1.2.3 | WP_003365191.1 or CBC_RS05720 | -
L-Lactate dehydrogenase (menaquinone) | L-lactate + Menaquinone 8 -> Menaquinol 8 + Pyruvate | cytosol | 1.1.2.3 | WP_003365191.1 or CBC_RS05720 | -
Malic Enzyme (NADP) | L-malate + Nicotinamide adenine dinucleotide phosphate -> Carbon dioxide + Nicotinamide adenine dinucleotide phosphate - reduced + Pyruvate | cytosol | 1.1.1.40 | CBC_RS00510 | -

Subsystem: Pyruvate metabolism